Phosphatidylethanolamine Biosynthesis PE(18:1(11Z)/24:0) (SMP0087660, PW088679)

Organism: Rattus norvegicus
Category: Metabolite Pathway / Metabolic
Propagated by homology from SMP0015256

Summary
Phosphatidylethanolamines (PE) are a class of phospholipids that incorporate a phosphoric acid headgroup into a diacylglycerol backbone. They are the second most abundant phospholipid in eukaryotic cell membranes, and contrary to phosphatidylcholine, it is concentrated with phosphatidylserine in the cell membrane's inner leaflet. In the visualization, all enzymes that are dark green in colour are membrane-localized. The first pathway synthesizes phosphatidylethanolamine from ethanolamine via the Kennedy pathway. First, the cytosol-localized enzyme choline/ethanolamine kinase catalyzes the conversion of choline into phosphocholine. Second, choline-phosphate cytidylyltransferase, localized to the endoplasmic reticulum membrane, catalyzes the conversion of phosphocholine to CDP-choline. Last, choline/ethanolaminephosphotransferase catalyzes phosphatidylcholine biosynthesis from CDP-choline. It requires either magnesium or manganese ions as cofactors. Phosphatidylethanolamine is also synthesized from phosphatidylserine at the mitochondrial inner membrane by phosphatidylserine decarboxylase. Phosphatidylserine, itself, is synthesized using a base-exchange reaction with phosphatidylcholine. This reaction is catalyzed by phosphatidylserine synthase which is located in the endoplasmic reticulum membrane.

Proteins
Phosphatidylserine decarboxylase proenzyme, mitochondrial (Pisd, D3ZAW2); Phosphatidylserine synthase 1 (Ptdss1, Q5PQL5); Ethanolamine-phosphate cytidylyltransferase (Pcyt2, O88637); Choline kinase alpha (Chka, Q01134); Cholinephosphotransferase 1 (Chpt1, Q66H21)

Metabolites
Adenosine diphosphate; Adenosine triphosphate; CDP-Ethanolamine; Carbon dioxide; Choline; Cytidine monophosphate; Cytidine triphosphate; DG(18:1(11Z)/24:0/0:0); Ethanolamine; Hydrogen Ion; L-Serine; O-Phosphoethanolamine; PC(18:1(11Z)/24:0); PE(18:1(11Z)/24:0); PS(18:1(11Z)/24:0); Pyrophosphate

Steps
1. L-Serine + PC(18:1(11Z)/24:0) => PS(18:1(11Z)/24:0) + Choline; catalysed by Phosphatidylserine synthase 1 (Ptdss1); EC 2.7.8.-
2. Transport: PS(18:1(11Z)/24:0) [Endoplasmic Reticulum Membrane] => PS(18:1(11Z)/24:0) [Mitochondrial Inner Membrane]
3. PS(18:1(11Z)/24:0) => Carbon dioxide + PE(18:1(11Z)/24:0); catalysed by Phosphatidylserine decarboxylase proenzyme, mitochondrial (Pisd)
4. Transport: PE(18:1(11Z)/24:0) [Endoplasmic Reticulum Membrane] => PE(18:1(11Z)/24:0) [Mitochondrial Inner Membrane]
5. Ethanolamine + Adenosine triphosphate => Adenosine diphosphate + Hydrogen Ion + O-Phosphoethanolamine; catalysed by Choline/ethanolamine kinase (Chka); EC 2.7.1.82
6. Cytidine triphosphate + O-Phosphoethanolamine => CDP-Ethanolamine + Pyrophosphate; catalysed by Ethanolamine-phosphate cytidylyltransferase (Pcyt2); EC 2.7.7.14
7. CDP-Ethanolamine + DG(18:1(11Z)/24:0/0:0) => Cytidine monophosphate + PE(18:1(11Z)/24:0); catalysed by Cholinephosphotransferase 1 (Chpt1)

Linked pathways
Phosphatidylcholine Biosynthesis via PC(18:1(11Z)/24:0)

References
PMID 15057822, PMID 15632090, PMID 22673903, PMID 15489334, PMID 6862014, PMID 2618245